Urea cycle in Sarcina nov ERR2230135
Subsystem of AGORA2 Sarcina nov ERR2230135, a genome-scale metabolic model of Sarcina nov ERR2230135, version 2.01. It holds 7 reactions and 8 genes.

1. N-acetylglutamate synthase, EC 2.3.1.1
   Acetyl-CoA + L-glutamate → N-acetyl-L-glutamate(2-) + CoA + H+  (cytosol)
   Genes: ERR2230135.contigs.RAST.CDS.1125 or ERR2230135.contigs.RAST.CDS.1673

2. Acetylornithine deacetylase, reversible, EC 3.5.1.14, 3.5.1.16
   N(2)-acetyl-L-ornithine + H2O ⇌ Acetate + Ornithine  (cytosol)
   Genes: ERR2230135.contigs.RAST.CDS.3239

3. ornithine carbamoyltransferase, EC 2.1.3.3
   Carbamoyl phosphate + Ornithine ⇌ L-citrulline + H+ + phosphate  (cytosol)
   Genes: ERR2230135.contigs.RAST.CDS.1122

4. N-acetyl-g-glutamyl-phosphate reductase, EC 1.2.1.38
   2-acetamido-5-oxopentanoate + NADP+ + phosphate ⇌ N-acetyl-L-gamma-glutamyl phosphate(3-) + H+ + NADPH  (cytosol)
   Genes: ERR2230135.contigs.RAST.CDS.1126

5. Arginase, EC 3.5.3.1
   L-arginine + H2O → Ornithine + Urea  (cytosol)
   Genes: ERR2230135.contigs.RAST.CDS.2659

6. L-Glutamate 5-Semialdehyde Dehydratase (Spontaneous)
   L-Glutamate 5-semialdehyde → 1-Pyrroline-5-carboxylate + H2O + H+  (cytosol)

7. Spermidine Synthase, EC 2.5.1.16
   S-Adenosylmethioninamine + Putrescine → 5-Methylthioadenosine + H+ + Spermidine  (cytosol)
   Genes: ERR2230135.contigs.RAST.CDS.1069 or ERR2230135.contigs.RAST.CDS.1833